mycobactin biosynthesis in an organism or community that the file does not name
Subsystem of GCA_000828055.2 (dienerlab/2026_strain_course), a genome-scale metabolic model of an organism or community that the file does not name. It holds 5 reactions and 4 genes.

1. Malonyl-CoA:[acyl-carrier-protein] S-malonyltransferase (rxn05465_c0), EC 2.3.1.39
   Malonyl-CoA + ACP → CoA + Malonyl-acyl-carrierprotein-  (cytosol)
   Genes: CP010523_2_1863 or CP010523_2_3248 or CP010523_2_3286

2. myristate-[acyl-carrier-protein] ligase (rxn08014_c0), EC 6.2.1.20
   ATP + ACP + Myristic acid → PPi + H+ + AMP + Myristoyl-ACP  (cytosol)
   Genes: CP010523_2_866

3. laurate-[acyl-carrier-protein] ligase (rxn08020_c0), EC 6.2.1.20
   ATP + ACP + ddca → PPi + H+ + AMP + Dodecanoyl-ACP  (cytosol)
   Genes: CP010523_2_866

4. acyl-[acyl-carrier-protein] synthetase  (n-C10:0) (rxn08021_c0), EC 6.2.1.20
   ATP + ACP + Decanoate → PPi + H+ + AMP + Decanoyl-ACP  (cytosol)
   Genes: CP010523_2_866

5. acyl-[acyl-carrier-protein] synthetase  (n-C8:0) (rxn08022_c0), EC 6.2.1.20
   ATP + ACP + octanoate → PPi + H+ + AMP + Octanoyl-ACP  (cytosol)
   Genes: CP010523_2_866